bin_023 (David-Lee86/min-com-choc): ammonia assimilation cycle III
Organism: an organism or community that the file does not name
3 reactions and 2 genes.

1. L-Glutamate:NADP+ oxidoreductase (deaminating) (RXN-20084)
   ammonia + 2-oxoglutarate + NADPH + 2 H+ -> L-glutamate + NADP+ + H2O  (cytosol)

2. L-Glutamate:ammonia ligase (ADP-forming) (GLUTAMINESYN-RXN)
   ammonium + L-glutamate + ATP -> H+ + L-glutamine + ADP + phosphate  (cytosol)
   Genes: bin_023_contig61_7905_9215_-

3. L-Glutamine amidohydrolase (GLUTAMIN-RXN)
   L-glutamine + H2O -> L-glutamate + ammonia + H+  (cytosol)
   Genes: bin_023_contig83_29386_30435_-

Genes: bin_023_contig83_29386_30435_-, bin_023_contig61_7905_9215_-